One subsystem of Generated by homology with MetaCyc database (JunGeng/Microbiota-D3), a genome-scale metabolic model of Fusobacterium mortiferum ATCC 9817: 5 reactions and 5 genes.

- ATP + beta-D-fructofuranose 6-phosphate => ADP + beta-D-fructose 1,6-bisphosphate + H+ in the system. 6-phosphofructokinase;6-phosphofructose kinase (EC 2.7.1.11), encoded by pfkA.
- D-erythrose 4-phosphate + D-xylulose 5-phosphate <=> beta-D-fructofuranose 6-phosphate + D-glyceraldehyde 3-phosphate in the system. transketolase;D-fructose 6-phosphate:D-glyceraldehyde-3-phosphate glycolaldehydetransferase (EC 2.2.1.1), encoded by C4N19_RS03750 or C4N19_RS05795.
- Sedoheptulose7-phosphate + D-glyceraldehyde 3-phosphate <=> ribose-5-phosphate + D-xylulose 5-phosphate in the system. transketolase;sedoheptulose-7-phosphate:D-glyceraldehyde-3-phosphate glycoaldehyde transferase (EC 2.2.1.1), encoded by C4N19_RS03750 or C4N19_RS05795.
- ribose-5-phosphate <=> D-ribulose 5-phosphate in the system. ribose-5-phosphate isomerase;ribose-5-phosphate isomerase A;ribose 5-phosphate isomerase (EC 5.3.1.6), encoded by rpiB.
- D-ribulose 5-phosphate <=> D-xylulose 5-phosphate in the system. ribulose-phosphate 3-epimerase;ribulose phosphate 3-epimerase;pentose-5-phosphate 3-epimerase (EC 5.1.3.1), encoded by rpe.

Subsystem: formaldehyde assimilation II (assimilatory RuMP Cycle)